Propanoate metabolism in Lachnospiraceae bacterium MD335
Subsystem of 1235793.0 (lanl/friendlyNets), a genome-scale metabolic model of Lachnospiraceae bacterium MD335. It holds 7 reactions and 14 genes.
The model file names no subsystems; reactions are grouped by the subsystem or pathway that their identifiers have in BiGG, VMH, KEGG or MetaCyc, so a group may be only a fragment of its pathway.

1. (S)-methylmalonyl-CoA carboxy-lyase (propanoyl-CoA-forming), EC 4.1.1.41, 4.1.1.94, 7.2.4.3
   H+ + D-methylmalonyl-CoA → CO2 + Propionyl-CoA  (cytosol)
   Genes: EOS45526.1 or EOS45530.1 or EOS45527.1

2. propanoyl-CoA:formate C-propanoyltransferase, EC 2.3.1.-, 2.3.1.54
   CoA + 2-Oxobutyrate ⇌ Formate + Propionyl-CoA  (cytosol)
   Genes: EOS45011.1 or EOS48403.1 or EOS48405.1

3. propanoyl-CoA:phosphate propanoyltransferase, EC 2.3.1.-, 2.3.1.222, 2.3.1.8
   Phosphate + Propionyl-CoA ⇌ Propionyl phosphate + CoA  (cytosol)
   Genes: EOS46730.1

4. glycerone-phosphate phosphate-lyase (methylglyoxal-forming), EC 4.2.3.3
   Glycerone-phosphate → 2-Oxopropanal + Phosphate  (cytosol)
   Genes: EOS46685.1

5. aldose reductase (methylglyoxal), EC 1.1.1.-
   NADPH + H+ + 2-Oxopropanal ⇌ Acetol + NADP  (cytosol)
   Genes: EOS52969.1

6. Propane-1,2-diol:NAD+ oxidoreductase, EC 1.1.1.77
   1,2-Propanediol + NAD ⇌ L-Lactaldehyde + NADH + H+  (cytosol)
   Genes: EOS52975.1

7. 2-oxobutanoate:ferredoxin 2-oxidoreductase (CoA-propanoylating), EC 1.2.7.1, 1.2.7.2
   CoA + 2-Oxobutyrate + 2 Oxidizedferredoxin → CO2 + H+ + Propionyl-CoA + 2 Reducedferredoxin  (cytosol)
   Genes: EOS44080.1 or EOS44078.1 or EOS44079.1 or EOS44077.1

Genes: EOS45526.1, EOS45530.1, EOS45527.1, EOS45011.1, EOS48403.1, EOS48405.1, EOS46685.1, EOS46730.1, EOS52975.1, EOS52969.1, EOS44080.1, EOS44078.1, EOS44079.1, EOS44077.1